One subsystem of SRR9275558.asm1 (Gibbons-Lab/2021_microbiome_course_data), a genome-scale metabolic model of an organism or community that the file does not name: 8 reactions and 1 gene.
The model file names no subsystems; reactions are grouped by the subsystem or pathway that their identifiers have in BiGG, VMH, KEGG or MetaCyc, so a group may be only a fragment of its pathway.

- H2O + NADH -> (R)-NADHX in the cytosol. NADH hydratase, encoded by k141_42_17 (can also be spontaneous).
- Adenosine 5'-(3-{5-[(2S)-5-carbamoyl-2-hydroxy-3,4-dihydropyridin-1-yl]-5-deoxy-?-D-ribofuranosyl} dihydrogen diphosphate) <-> (R)-NADHX in the cytosol. NADHX epimerase, no gene assigned.
- H2O + NADH -> Adenosine 5'-(3-{5-[(2S)-5-carbamoyl-2-hydroxy-3,4-dihydropyridin-1-yl]-5-deoxy-?-D-ribofuranosyl} dihydrogen diphosphate) in the cytosol. NADH hydratase, encoded by k141_42_17 (can also be spontaneous).
- ADP + Adenosine 5'-(3-{5-[(2S)-5-carbamoyl-2-hydroxy-3,4-dihydropyridin-1-yl]-5-deoxy-?-D-ribofuranosyl} dihydrogen diphosphate) -> AMP + H+ + NADH + Phosphate in the cytosol. NADHX dehydratase, no gene assigned.
- H2O + NADPH -> (R)-NADPHX in the cytosol. NADPH hydratase, encoded by k141_42_17 (can also be spontaneous).
- (R)-NADPHX <-> (S)-NADPHX in the cytosol. NADPHX epimerase, no gene assigned.
- ADP + (S)-NADPHX -> AMP + H+ + NADPH + Phosphate in the cytosol. NADPHX dehydratase, no gene assigned.
- H2O + NADPH -> (S)-NADPHX in the cytosol. NADPH hydratase, encoded by k141_42_17 (can also be spontaneous).

Subsystem: Metabolite Repair